AGORA2 Escherichia coli C 34666: Biotin metabolism
Organism: Escherichia coli C 34666
19 reactions and 13 genes.

- L-alanine + H+ + Pimeloyl-CoA <-> 8-Amino-7-oxononanoate + CO2 + CoA in the cytosol. 8-amino-7-oxononanoate synthase (EC 2.3.1.47), no gene assigned.
- 8-Amino-7-oxononanoate + S-Adenosyl-L-methionine <-> S-Adenosyl-4-methylthio-2-oxobutanoate + 7,8-Diaminononanoate in the cytosol. adenosylmethionine-8-amino-7-oxononanoate transaminase (EC 2.6.1.62), encoded by 1116002.3.1365.peg.
- ATP + CO2 + 7,8-Diaminononanoate -> ADP + Dethiobiotin + 3 H+ + phosphate in the cytosol. dethiobiotin synthase (EC 6.3.3.3), encoded by 1116002.3.1369.peg or 1116002.3.2465.peg.
- S-Adenosyl-L-methionine + Dethiobiotin + Sulfur -> Biotin + 5-Deoxyadenosine + H+ + L-methionine in the cytosol. Biotin synthase (EC 2.8.1.6), encoded by 1116002.3.1366.peg.
- Biotin amide + H2O <-> Biotin + Ammonium in the cytosol. Biotin-amide amidohydrolase, encoded by WP_001295506.1 or ECC34666_RS02530.
- d-biotin d-sulfoxide + H+ + NADH -> Biotin + H2O + NAD+ in the cytosol. Biotin sulfoxide reductase (EC 1.-.-.-), encoded by ECC34666_RS04560 or WP_000024005.1.
- d-biotin d-sulfoxide + H+ + NADPH -> Biotin + H2O + NADP+ in the cytosol. Biotin sulfoxide reductase (EC 1.-.-.-), encoded by WP_000024005.1 or ECC34666_RS04560.
- Holocarboxylase (biotin covalent bound to Lys residue of apoC) + ATP + Bicarbonate -> ADP + Carboxybiotin-carboxyl-carrier protein + H+ + phosphate in the cytosol. biotin-carboxyl-carrier-protein:carbon-dioxide ligase (ADP-forming), encoded by (ECC34666_RS02455 and ECC34666_RS06085 and unknown gene and ECC34666_RS06090) or WP_000815573.1.
- Biocytin + H2O -> Biotin + L-lysine in the cytosol. Biotinidase (Biotin) (EC 3.5.1.12), encoded by ECC34666_RS02530 or WP_001295506.1.
- S-Adenosyl-L-methionine + Malonyl-CoA -> S-Adenosyl-L-homocysteine + Malonyl-CoA methyl ester in the cytosol. Malonyl-CoA methyltransferase BioC (EC 2.1.1.197), no gene assigned.
- H+ + Malonyl-[acyl-carrier protein] + Malonyl-CoA methyl ester -> 3-ketoglutaryl-ACP methyl ester + CO2 + CoA in the cytosol. Malonyl-CoA condensation catalyzed by FabH, no gene assigned.
- 3-ketoglutaryl-ACP methyl ester + H+ + NADPH -> 3-hydroxyglutaryl-ACP methyl ester + NADP+ in the cytosol. 3-ketoacyl-ACP-reductase (FabG), no gene assigned.
- 3-hydroxyglutaryl-ACP methyl ester -> Enoylglutaryl-ACP methyl ester + H2O in the cytosol. 3-hydroxyacyl-ACP-dehydratase (FabZ), no gene assigned.
- Enoylglutaryl-ACP methyl ester + H+ + NADPH -> Glutaryl-ACP methyl ester + NADP+ in the cytosol. Enoyl-ACP-reductase (FabI), no gene assigned.
- Glutaryl-ACP methyl ester + H+ + Malonyl-[acyl-carrier protein] -> 3-ketopimeloyl-ACP methyl ester + acyl carrier protein + CO2 in the cytosol. Glutaryl-ACP condensation catalyzed by FabB or FabF, no gene assigned.
- 3-ketopimeloyl-ACP methyl ester + H+ + NADPH -> 3-hydroxypimeloyl-ACP methyl ester + NADP+ in the cytosol. 3-ketoacyl-ACP-reductase (FabG), no gene assigned.
- 3-hydroxypimeloyl-ACP methyl ester -> Enoylpimeloyl-ACP methyl ester + H2O in the cytosol. 3-hydroxyacyl-ACP-dehydratase (FabZ), no gene assigned.
- Enoylpimeloyl-ACP methyl ester + H+ + NADPH -> NADP+ + Pimeloyl-ACP methyl ester in the cytosol. Enoyl-ACP-reductase (FabI), no gene assigned.
- H2O + Pimeloyl-ACP methyl ester -> H+ + methanol + Pimeloyl-ACP in the cytosol. Cleavage of ester from pimeloyl-ACP methyl ester (BioH) (EC 3.1.1.85), encoded by 1116002.3.4391_4.peg.

Genes: 1116002.3.1365.peg, WP_001295506.1, ECC34666_RS02530, ECC34666_RS04560, WP_000024005.1, ECC34666_RS02455, ECC34666_RS06085, ECC34666_RS06090, WP_000815573.1, 1116002.3.1366.peg, 1116002.3.1369.peg, 1116002.3.2465.peg, 1116002.3.4391_4.peg